Valine, leucine, and isoleucine metabolism in Lactobacillus gasseri CECT 5714
Subsystem of AGORA2 Lactobacillus gasseri CECT 5714, a genome-scale metabolic model of Lactobacillus gasseri CECT 5714, version 2.01. It holds 8 reactions and 4 genes.
Reactions are grouped by the subsystem they have in other AGORA2 strains.

reaction | equation | compartment | EC | gene rule | PMID
(R)-2-methylmalate dehydratase | (R)-2-Methylmalate <=> 2-Methylmaleate + H2O | cytoplasm | - | A131_RS01095 | -
3-isopropylmalate/(R)-2-methylmalate dehydratase | 2-Methylmaleate + H2O <=> D-erythro-3-Methylmalate | cytoplasm | - | A131_RS01095 | -
3 hydroxyisobutyrate dehydrogenase | 3-hydroxy-2-methylpropanoate + NAD+ => 2-methyl-3-oxopropanoate + H+ + NADH | cytoplasm | 1.1.1.31 | WP_003653026.1 or WP_003653026.1 | -
Isoleucine Transaminase | 2-Oxoglutarate + L-isoleucine <=> 3-methyl-2-oxopentanoate + L-glutamate | cytoplasm | 2.6.1.42 | - | -
2-oxoisovalerate dehydrogenase (acylating; 3-methyl-2-oxopentanoate) | 3-methyl-2-oxopentanoate + CoA + NAD+ => 2-methylbutanoyl-CoA(4-) + CO2 + NADH | cytoplasm | 1.2.1.25 | - | -
Leucine Transaminase | 2-Oxoglutarate + L-leucine <=> 4-methyl-2-oxopentanoate + L-glutamate | cytoplasm | 2.6.1.42, 2.6.1.6, 2.6.1.67 | - | -
2-oxoisovalerate dehydrogenase (acylating; 4-methyl-2-oxopentaoate) | 4-methyl-2-oxopentanoate + CoA + NAD+ <=> CO2 + Isovaleryl-CoA + NADH | cytoplasm | 1.2.1.25 | - | -
2-Methylacetyl-CoA thiolase | 2-methylacetoacetyl-CoA(4-) + CoA => Acetyl-CoA + Propanoyl-CoA | cytoplasm | 2.3.1.16 | WP_003652262.1 or A131_RS04475 | -

Genes: A131_RS01095, WP_003653026.1, WP_003652262.1, A131_RS04475